Riboflavin metabolism in an organism or community that the file does not name
Subsystem of 2015_07_07_model (marichards/methanococcus), a genome-scale metabolic model of an organism or community that the file does not name. It holds 9 reactions and 4 genes.
The model file names no subsystems; reactions are grouped by the subsystem or pathway that their identifiers have in BiGG, VMH, KEGG or MetaCyc, so a group may be only a fragment of its pathway.

1. 5-amino-6-(5-phosphoribitylamino)uracil:NADP+ 1'-oxidoreductase, EC 1.1.1.193
   NADP + 5-Amino-6-5-phosphoribitylaminouracil ⇌ H + NADPH + 5-Amino-6-5-phosphoribosylaminouracil  (cytosol)
   Genes: mmp1348
   KEGG R03458

2. 3,4-Dihydroxy-2-butanone 4-phosphate synthase, EC 4.1.99.12
   D-Ribulose5-phosphate → H + Formate + 3-4-dihydroxy-2-butanone4-phosphate  (cytosol)
   Genes: mmp0183
   KEGG R07281

3. 6,7-Dimethyl-8-(1-D-ribityl)lumazine:6,7-dimethyl-8-(1-D-ribityl), EC 2.5.1.9
   4-1-D-Ribitylamino-5-aminouracil + 3-4-dihydroxy-2-butanone4-phosphate ⇌ H + 2 H2O + Phosphate + 6-7-Dimethyl-8-1-D-ribityllumazine  (cytosol)
   Genes: mmp0050
   KEGG R04457

4. 6,7-Dimethyl-8-(1-D-ribityl)lumazine:6,7-dimethyl-8-(1-D-ribityl), EC 2.5.1.9
   2 6-7-Dimethyl-8-1-D-ribityllumazine → 4-1-D-Ribitylamino-5-aminouracil + Riboflavin  (cytosol)
   Genes: mmp0180
   KEGG R00066

5. ATP:riboflavin 5'-phosphotransferase, EC 2.7.1.26
   Riboflavin + ATP → ADP + FMN  (cytosol)
   KEGG R00549

6. ATP:FMN adenylyltransferase, EC 2.7.7.2
   ATP + FMN → PPi + FAD  (cytosol)
   KEGG R00161

7. GTP 7,8-8,9-dihydrolase (pyrophosphate-forming), EC 3.5.4.25
   3 H2O + GTP → H + Formate + PPi + 2_5-Diamino-6-5'-phosphoribosylamino-4-pyrimidineone  (cytosol)
   Genes: mmp0183
   KEGG R00425

8. 2,5-Diamino-6-hydroxy-4-(5-phosphoribosylamino)-pyrimidine, EC 3.5.4.26
   H + H2O + 2_5-Diamino-6-5'-phosphoribosylamino-4-pyrimidineone → NH3 + 5-Amino-6-5-phosphoribosylaminouracil  (cytosol)
   Genes: mmp1348
   KEGG R03459

9. pyrimidine phosphatase, EC 3.1.3.-
   H2O + 5-Amino-6-5-phosphoribitylaminouracil → H + Phosphate + 4-1-D-Ribitylamino-5-aminouracil  (cytosol)
   KEGG R07280

Genes: mmp0180, mmp1348, mmp0050, mmp0183